One subsystem of reduced_model_S40 (LewisLabUCSD/iCHO3K), a genome-scale metabolic model of an organism or community that the file does not name: 19 reactions and 33 genes.

- NAD+ + estriol c <-> H+ + NADH + 16alpha-hydroxyestrone in the cytosol. GapFill-R04681, encoded by Hsd17b1 or Hsd17b12 or Hsd17b2 or LOC100762147 or Hsd17b8 or Hsd17b7.
- H+ + o2 + NADPH + pregnenolone -> h2o + NADP+ + 17alpha-hydroxypregnenolone in the cytosol. Steroid 17Alpha-Monooxygenase, encoded by LOC100758683.
- NAD+ + 17alpha-hydroxypregnenolone -> H+ + NADH + pregn-5-ene-3,20-dione-17-ol in the cytosol. 3Beta-Hydroxy-Delta5-Steroid Dehydrogenase, encoded by LOC100770922.
- pregn-5-ene-3,20-dione-17-ol -> 17alpha-hydroxyprogesterone in the cytosol. Steroid Delta-Isomerase, encoded by LOC100767530.
- NAD+ + dehydroepiandrosterone -> H+ + NADH + androst-5-ene-3,17-dione in the cytosol. 3Beta-Hydroxy-Delta5-Steroid Dehydrogenase, encoded by LOC100770922.
- androst-5-ene-3,17-dione -> androst-4-ene-3,17-dione in the cytosol. Steroid Delta-Isomerase, encoded by LOC100767530.
- H+ + NADPH + androst-4-ene-3,17-dione <-> NADP+ + 5alpha-androstane-3,17-dione in the cytosol. Delta4-3-Oxosteroid 5Beta-Reductase, encoded by Akr1d1.
- 2 H+ + o2 + androst-4-ene-3,17-dione -> h2o + 19-hydroxyandrostenedione in the cytosol. Unspecific Monooxygenase, encoded by LOC100766524 or LOC100750508 or LOC100754462 or LOC100765891 or LOC100765057 or LOC100769024 or LOC100759241 or LOC100751269 or LOC100755851 or LOC100769255 or LOC100761779 or LOC100754177 or LOC100772193 or LOC100766854 or LOC100771787 or LOC100772358 or LOC100774146.
- o2 + 19-hydroxyandrostenedione -> hydrogen peroxide + 19-oxoandrostenedione in the cytosol. Unspecific Monooxygenase, encoded by LOC100766524 or LOC100750508 or LOC100754462 or LOC100765891 or LOC100765057 or LOC100769024 or LOC100759241 or LOC100751269 or LOC100755851 or LOC100769255 or LOC100761779 or LOC100754177 or LOC100772193 or LOC100766854 or LOC100771787 or LOC100772358 or LOC100774146.
- H+ + o2 + 19-oxoandrostenedione -> h2o + formate + estrone cytosol in the cytosol. Unspecific Monooxygenase, encoded by LOC100766524 or LOC100750508 or LOC100754462 or LOC100765891 or LOC100765057 or LOC100769024 or LOC100759241 or LOC100751269 or LOC100755851 or LOC100769255 or LOC100761779 or LOC100754177 or LOC100772193 or LOC100766854 or LOC100771787 or LOC100772358 or LOC100774146.
- H+ + o2 + NADPH + estrone cytosol -> h2o + NADP+ + 2-hydroxyestrone in the cytosol. RE1587 (EC 1.14.14.1), encoded by LOC100755851 and Por.
- s-adenosyl-l-methionine + 2-hydroxyestrone <-> H+ + s-adenosyl-l-homocysteine + 2-methoxyestrone in the cytosol. RE1630 (EC 2.1.1.6), encoded by Comt.
- s-adenosyl-l-methionine + 2-hydroxyestradiol-17beta <-> H+ + s-adenosyl-l-homocysteine + 2-methoxyestradiol-17beta in the cytosol. RE2386 (EC 2.1.1.6), encoded by Comt.
- H+ + o2 + NADPH + estrone cytosol -> h2o + NADP+ + 16alpha-hydroxyestrone in the cytosol. RE2235 (EC 1.14.13.-, 1.14.14.1), encoded by LOC100751269.
- NAD+ + dehydroepiandrosterone -> H+ + NADH + androst-5-ene-3,17-dione in the endoplasmic reticulum. 3Beta-Hydroxy-Delta5-Steroid Dehydrogenase, encoded by LOC100770922.
- androst-5-ene-3,17-dione -> androst-4-ene-3,17-dione in the endoplasmic reticulum. Steroid Delta-Isomerase, encoded by LOC100767530.
- H+ + NADPH + tststerone c -> NADP+ + 17beta-hydroxy-5alpha-androstan-3-one in the cytosol. 3-Oxo-5Alpha-Steroid 4-Dehydrogenase (NADP+), encoded by Srd5a2 or Srd5a3 or Srd5a1.
- NADP+ + 5alpha-androstane-3alpha,17beta-diol <-> H+ + NADPH + 17beta-hydroxy-5alpha-androstan-3-one in the cytosol. RE3108, encoded by LOC100752553.
- H+ + o2 + NADPH + estradiol c -> h2o + NADP+ + 2-hydroxyestradiol-17beta in the cytosol. RE3013 (EC 1.14.14.1), encoded by LOC100758683.

Subsystem: ANDROGEN AND ESTROGEN SYNTHESIS AND METABOLISM